Others in Klebsiella pneumoniae UHKPC22
Subsystem of AGORA2 Klebsiella pneumoniae UHKPC22, a genome-scale metabolic model of Klebsiella pneumoniae UHKPC22, version 2.01. It holds 5 reactions and 11 genes.
Reactions are grouped by the subsystem they have in other AGORA2 strains.

1. 2,3-dihydroxybenzoate adenylate synthase, EC 2.7.7.58
   2,3-Dihydroxybenzoate + ATP + H+ -> (2,3-Dihydroxybenzoyl)adenylate + Diphosphate  (cytoplasm)
   Genes: HK38_RS07830

2. Malonate decarboxylase, EC 4.1.1.89
   Malonate + H+ -> Acetate + CO2  (cytoplasm)
   Genes: HK38_RS16940 and unknown gene and HK38_RS16935 and HK38_RS16930 and (WP_002888347.1 or WP_004152239.1) and unknown gene and HK38_RS16920

3. NADPH protein-disulfide oxidoreductase
   NADP+ + Protein dithiol <-> H+ + NADPH + Protein disulfide  (cytoplasm)
   Genes: HK38_RS00600

4. triphosphoribosyl-dephospho-CoA synthase
   ATP + Dephospho-CoA + H+ <-> Adenine + 2-(5-triphosphoribosyl)-3-dephospho-CoA  (cytoplasm)
   Genes: HK38_RS23190 or WP_002913827.1

5. Peptide-methionine thioredoxin-disulfide S-oxidoreductase
   H2O + Peptide-L-methionine + Oxidized thioredoxin <-> Peptide-L-methionine (R)-S-oxide + Reduced thioredoxin  (cytoplasm)
   Genes: HK38_RS13345

Genes: HK38_RS07830, HK38_RS16940, HK38_RS16935, HK38_RS16930, WP_002888347.1, WP_004152239.1, HK38_RS16920, HK38_RS00600, HK38_RS23190, WP_002913827.1, HK38_RS13345